Pathway: Metabolic pathways - Pseudoxanthomonas sp. SE1 (part 2 of 7)
KEGG pathway psse01100
Organism: Pseudoxanthomonas sp. SE1 (Prokaryotes > Bacteria > other Gammaproteobacteria > Pseudoxanthomonas)
Derived from the reference map by orthology, which does not show that the pathway is active here.
Only part of this genome's gene assignments is listed here.

Valine/isoleucine biosynthesis, pyruvate => valine / 2-oxobutanoate => isoleucine (module M00019, complete in this genome)
6) New starting compound: 2-Oxobutanoate <=> (S)-2-Aceto-2-hydroxybutanoate. Pyruvate + 2-Oxobutanoate <=> (S)-2-Aceto-2-hydroxybutanoate + CO2 (R08648, EC 2.2.1.6). Catalysed by acetolactate synthase I/II/III large subunit: ilvG; acetolactate synthase II small subunit: OY559_02660.
7) (S)-2-Aceto-2-hydroxybutanoate <=> (R)-3-Hydroxy-3-methyl-2-oxopentanoate (R05069, EC 1.1.1.86). Catalysed by ketol-acid reductoisomerase: ilvC.
8) (R)-3-Hydroxy-3-methyl-2-oxopentanoate => (R)-2,3-Dihydroxy-3-methylpentanoate. (R)-2,3-Dihydroxy-3-methylpentanoate + NADP+ <=> (R)-3-Hydroxy-3-methyl-2-oxopentanoate + NADPH + H+ (R05068, EC 1.1.1.86). Catalysed by ketol-acid reductoisomerase: ilvC.
9) (R)-2,3-Dihydroxy-3-methylpentanoate <=> (S)-3-Methyl-2-oxopentanoic acid. (R)-2,3-Dihydroxy-3-methylpentanoate <=> (S)-3-Methyl-2-oxopentanoic acid + H2O (R05070, EC 4.2.1.9). Catalysed by dihydroxy-acid dehydratase: ilvD.
10) (S)-3-Methyl-2-oxopentanoic acid <=> L-Isoleucine. L-Isoleucine + 2-Oxoglutarate <=> (S)-3-Methyl-2-oxopentanoic acid + L-Glutamate (R02199, EC 2.6.1.42). Catalysed by branched-chain amino acid aminotransferase: OY559_15040.

Histidine biosynthesis, PRPP => histidine (module M00026, complete in this genome)
1) 5-Phospho-alpha-D-ribose 1-diphosphate <=> 1-(5-Phospho-D-ribosyl)-ATP. 1-(5-Phospho-D-ribosyl)-ATP + Diphosphate <=> ATP + 5-Phospho-alpha-D-ribose 1-diphosphate (R01071, EC 2.4.2.17). Catalysed by ATP phosphoribosyltransferase: hisG (OY559_08175).
2) 1-(5-Phospho-D-ribosyl)-ATP <=> Phosphoribosyl-AMP. 1-(5-Phospho-D-ribosyl)-ATP + H2O <=> Phosphoribosyl-AMP + Diphosphate (R04035, EC 3.6.1.31). Catalysed by phosphoribosyl-AMP cyclohydrolase / phosphoribosyl-ATP pyrophosphohydrolase: hisIE (OY559_08210).
3) Phosphoribosyl-AMP <=> 5-(5-Phospho-D-ribosylaminoformimino)-1-(5-phosphoribosyl)-imidazole-4-carboxamide. Phosphoribosyl-AMP + H2O <=> 5-(5-Phospho-D-ribosylaminoformimino)-1-(5-phosphoribosyl)-imidazole-4-carboxamide (R04037, EC 3.5.4.19). Catalysed by phosphoribosyl-AMP cyclohydrolase / phosphoribosyl-ATP pyrophosphohydrolase: hisIE.
4) 5-(5-Phospho-D-ribosylaminoformimino)-1-(5-phosphoribosyl)-imidazole-4-carboxamide <=> N-(5'-Phospho-D-1'-ribulosylformimino)-5-amino-1-(5''-phospho-D-ribosyl)-4-imidazolecarboxamide (R04640, EC 5.3.1.16). Catalysed by phosphoribosylformimino-5-aminoimidazole carboxamide ribotide isomerase: hisA (OY559_08200).
5) N-(5'-Phospho-D-1'-ribulosylformimino)-5-amino-1-(5''-phospho-D-ribosyl)-4-imidazolecarboxamide <=> D-erythro-1-(Imidazol-4-yl)glycerol 3-phosphate. N-(5'-Phospho-D-1'-ribulosylformimino)-5-amino-1-(5''-phospho-D-ribosyl)-4-imidazolecarboxamide + L-Glutamine <=> D-erythro-1-(Imidazol-4-yl)glycerol 3-phosphate + 1-(5'-Phosphoribosyl)-5-amino-4-imidazolecarboxamide + L-Glutamate (R04558, EC 4.3.2.10). Catalysed by imidazole glycerol-phosphate synthase subunit HisF: hisF (OY559_08205); imidazole glycerol-phosphate synthase subunit HisH: hisH (OY559_08195).
6) D-erythro-1-(Imidazol-4-yl)glycerol 3-phosphate <=> 3-(Imidazol-4-yl)-2-oxopropyl phosphate. D-erythro-1-(Imidazol-4-yl)glycerol 3-phosphate <=> 3-(Imidazol-4-yl)-2-oxopropyl phosphate + H2O (R03457, EC 4.2.1.19). Catalysed by imidazoleglycerol-phosphate dehydratase / histidinol-phosphatase: hisB (OY559_08190).
7) 3-(Imidazol-4-yl)-2-oxopropyl phosphate <=> L-Histidinol phosphate. L-Histidinol phosphate + 2-Oxoglutarate <=> 3-(Imidazol-4-yl)-2-oxopropyl phosphate + L-Glutamate (R03243, EC 2.6.1.9). Catalysed by histidinol-phosphate aminotransferase: hisC (OY559_08185).
8) L-Histidinol phosphate <=> L-Histidinol. L-Histidinol phosphate + H2O <=> L-Histidinol + Orthophosphate (R03013, EC 3.1.3.15). Catalysed by imidazoleglycerol-phosphate dehydratase / histidinol-phosphatase: hisB.
9) L-Histidinol <=> L-Histidinal. L-Histidinol + NAD+ <=> L-Histidinal + NADH + H+ (R03012, EC 1.1.1.23). Catalysed by histidinol dehydrogenase: hisD (OY559_08180).
10) L-Histidinal <=> L-Histidine. L-Histidinal + H2O + NAD+ <=> L-Histidine + NADH + H+ (R01163, EC 1.1.1.23). Catalysed by histidinol dehydrogenase: hisD.

Glycolysis (Embden-Meyerhof pathway), glucose => pyruvate (module M00001, complete in this genome)
1) alpha-D-Glucose <=> alpha-D-Glucose 6-phosphate. ATP + alpha-D-Glucose <=> ADP + alpha-D-Glucose 6-phosphate (R01786, EC 2.7.1.2). Catalysed by glucokinase: OY559_01185, OY559_10540, glk (OY559_11745), OY559_17560.
2) alpha-D-Glucose 6-phosphate <=> D-Fructose 6-phosphate. Reaction R13199 (pgi), as in step 9 of module M00004.
3) D-Fructose 6-phosphate <=> D-Fructose 1,6-bisphosphate. ATP + D-Fructose 6-phosphate <=> ADP + D-Fructose 1,6-bisphosphate (R00756, EC 2.7.1.11). Catalysed by ATP-dependent phosphofructokinase / diphosphate-dependent phosphofructokinase: OY559_16615.
4) D-Fructose 1,6-bisphosphate <=> Glycerone phosphate + D-Glyceraldehyde 3-phosphate (R01068, EC 4.1.2.13). Catalysed by fructose-bisphosphate aldolase, class I: OY559_16160.
5) Glycerone phosphate <=> D-Glyceraldehyde 3-phosphate. D-Glyceraldehyde 3-phosphate <=> Glycerone phosphate (R01015, EC 5.3.1.1). Catalysed by triosephosphate isomerase (TIM): tpiA (OY559_12690).
6) D-Glyceraldehyde 3-phosphate <=> 3-Phospho-D-glyceroyl phosphate. D-Glyceraldehyde 3-phosphate + Orthophosphate + NAD+ <=> 3-Phospho-D-glyceroyl phosphate + NADH + H+ (R01061, EC 1.2.1.12). Catalysed by glyceraldehyde 3-phosphate dehydrogenase (phosphorylating): gap (OY559_16190).
7) 3-Phospho-D-glyceroyl phosphate <=> 3-Phospho-D-glycerate. ATP + 3-Phospho-D-glycerate <=> ADP + 3-Phospho-D-glyceroyl phosphate (R01512, EC 2.7.2.3). Catalysed by phosphoglycerate kinase: OY559_16175.
8) 3-Phospho-D-glycerate <=> 2-Phospho-D-glycerate. 2-Phospho-D-glycerate <=> 3-Phospho-D-glycerate (R01518, EC 5.4.2.12). Catalysed by 2,3-bisphosphoglycerate-independent phosphoglycerate mutase: gpmI (OY559_00990).
9) 2-Phospho-D-glycerate <=> Phosphoenolpyruvate. 2-Phospho-D-glycerate <=> Phosphoenolpyruvate + H2O (R00658, EC 4.2.1.11). Catalysed by enolase 1/2/3: eno (OY559_13770).
10) Phosphoenolpyruvate <=> Pyruvate. ATP + Pyruvate <=> ADP + Phosphoenolpyruvate (R00200, EC 2.7.1.40). Catalysed by pyruvate kinase: pyk (OY559_16165).

Heme biosynthesis, plants and bacteria, glutamate => heme (module M00121, complete in this genome)
1) L-Glutamate <=> L-Glutamyl-tRNA(Glu). tRNA(Glu) + L-Glutamate + ATP <=> L-Glutamyl-tRNA(Glu) + Diphosphate + AMP (R05578, EC 6.1.1.17). Catalysed by glutamyl-tRNA synthetase: gltX (OY559_14415).
2) L-Glutamyl-tRNA(Glu) <=> (S)-4-Amino-5-oxopentanoate. L-Glutamyl-tRNA(Glu) + NADPH + H+ <=> (S)-4-Amino-5-oxopentanoate + tRNA(Glu) + NADP+ (R04109, EC 1.2.1.70). Catalysed by glutamyl-tRNA reductase: hemA (OY559_14925).
3) (S)-4-Amino-5-oxopentanoate <=> 5-Aminolevulinate. 5-Aminolevulinate <=> (S)-4-Amino-5-oxopentanoate (R02272, EC 5.4.3.8). Catalysed by glutamate-1-semialdehyde 2,1-aminomutase: hemL (OY559_16530).
4) 5-Aminolevulinate <=> Porphobilinogen. 2 5-Aminolevulinate <=> Porphobilinogen + 2 H2O (R00036, EC 4.2.1.24). Catalysed by porphobilinogen synthase: hemB (OY559_18865).
5) Porphobilinogen <=> Hydroxymethylbilane. 4 Porphobilinogen + H2O <=> Hydroxymethylbilane + 4 Ammonia (R00084, EC 2.5.1.61). Catalysed by hydroxymethylbilane synthase: hemC (OY559_02355).
6) Hydroxymethylbilane <=> Uroporphyrinogen III. Hydroxymethylbilane <=> Uroporphyrinogen III + H2O (R03165, EC 4.2.1.75). Catalysed by uroporphyrinogen-III synthase: OY559_00775.
7) Uroporphyrinogen III <=> Coproporphyrinogen III. Uroporphyrinogen III <=> Coproporphyrinogen III + 4 CO2 (R03197, EC 4.1.1.37). Catalysed by uroporphyrinogen decarboxylase: hemE (OY559_04260).
8) Coproporphyrinogen III <=> Protoporphyrinogen IX. Coproporphyrinogen III + Oxygen <=> Protoporphyrinogen IX + 2 CO2 + 2 H2O (R03220, EC 1.3.3.3). Catalysed by coproporphyrinogen III oxidase: hemF (OY559_18795). Alternatively: Coproporphyrinogen III + 2 S-Adenosyl-L-methionine <=> Protoporphyrinogen IX + 2 CO2 + 2 L-Methionine + 2 5'-Deoxyadenosine (R06895, EC 1.3.98.3). Catalysed by oxygen-independent coproporphyrinogen III oxidase: hemN (OY559_09555), hemN (OY559_17660).
9) Protoporphyrinogen IX <=> Protoporphyrin. Reaction R03222 or R09489 or R12605.
10) Protoporphyrin <=> Heme. Protoporphyrin + Fe2+ <=> Heme + 2 H+ (R00310, EC 4.98.1.1). Catalysed by protoporphyrin/coproporphyrin ferrochelatase: hemH (OY559_19235).

Riboflavin biosynthesis, plants and bacteria, GTP => riboflavin/FMN/FAD (module M00125, complete in this genome)
1) GTP <=> 2,5-Diamino-6-(5-phospho-D-ribosylamino)pyrimidin-4(3H)-one. GTP + 4 H2O <=> Formate + 2,5-Diamino-6-(5-phospho-D-ribosylamino)pyrimidin-4(3H)-one + 2 Orthophosphate (R00425, EC 3.5.4.25). Catalysed by 3,4-dihydroxy 2-butanone 4-phosphate synthase / GTP cyclohydrolase II: ribB (OY559_15955).
2) 2,5-Diamino-6-(5-phospho-D-ribosylamino)pyrimidin-4(3H)-one <=> 5-Amino-6-(5'-phosphoribosylamino)uracil. 2,5-Diamino-6-(5-phospho-D-ribosylamino)pyrimidin-4(3H)-one + H2O <=> 5-Amino-6-(5'-phosphoribosylamino)uracil + Ammonia (R03459, EC 3.5.4.26). Catalysed by diaminohydroxyphosphoribosylaminopyrimidine deaminase / 5-amino-6-(5-phosphoribosylamino)uracil reductase: ribD (OY559_15970).
3) 5-Amino-6-(5'-phosphoribosylamino)uracil <=> 5-Amino-6-(5'-phospho-D-ribitylamino)uracil. 5-Amino-6-(5'-phospho-D-ribitylamino)uracil + NADP+ <=> 5-Amino-6-(5'-phosphoribosylamino)uracil + NADPH + H+ (R03458, EC 1.1.1.193). Catalysed by diaminohydroxyphosphoribosylaminopyrimidine deaminase / 5-amino-6-(5-phosphoribosylamino)uracil reductase: ribD.
4) 5-Amino-6-(5'-phospho-D-ribitylamino)uracil <=> 5-Amino-6-(1-D-ribitylamino)uracil. 5-Amino-6-(5'-phospho-D-ribitylamino)uracil + H2O <=> 5-Amino-6-(1-D-ribitylamino)uracil + Orthophosphate (R07280, EC 3.1.3.104). Catalysed by FMN hydrolase / 5-amino-6-(5-phospho-D-ribitylamino)uracil phosphatase: OY559_17060.
5) New starting compound: D-Ribulose 5-phosphate <=> L-3,4-Dihydroxybutan-2-one 4-phosphate. D-Ribulose 5-phosphate <=> L-3,4-Dihydroxybutan-2-one 4-phosphate + Formate (R07281, EC 4.1.99.12). Catalysed by 3,4-dihydroxy 2-butanone 4-phosphate synthase / GTP cyclohydrolase II: ribB.
6) 5-Amino-6-(1-D-ribitylamino)uracil + L-3,4-Dihydroxybutan-2-one 4-phosphate <=> 6,7-Dimethyl-8-(D-ribityl)lumazine. 5-Amino-6-(1-D-ribitylamino)uracil + L-3,4-Dihydroxybutan-2-one 4-phosphate <=> 6,7-Dimethyl-8-(D-ribityl)lumazine + 2 H2O + Orthophosphate (R04457, EC 2.5.1.78). Catalysed by 6,7-dimethyl-8-ribityllumazine synthase: ribH (OY559_15950).
7) 6,7-Dimethyl-8-(D-ribityl)lumazine <=> Riboflavin. 2 6,7-Dimethyl-8-(D-ribityl)lumazine <=> Riboflavin + 5-Amino-6-(1-D-ribitylamino)uracil (R00066, EC 2.5.1.9). Catalysed by riboflavin synthase: OY559_15960.
8) Riboflavin <=> FMN. ATP + Riboflavin <=> ADP + FMN (R00549, EC 2.7.1.26). Catalysed by riboflavin kinase / FMN adenylyltransferase: OY559_05870.
9) FMN <=> FAD. ATP + FMN <=> Diphosphate + FAD (R00161, EC 2.7.7.2). Catalysed by riboflavin kinase / FMN adenylyltransferase: OY559_05870.

Methionine salvage pathway (module M00034, complete in this genome)
1) L-Methionine <=> S-Adenosyl-L-methionine. Orthophosphate + Diphosphate + S-Adenosyl-L-methionine <=> ATP + L-Methionine + H2O (R00177, EC 2.5.1.6). Catalysed by S-adenosylmethionine synthetase: metK (OY559_03870).
2) S-Adenosyl-L-methionine <=> S-Adenosylmethioninamine. S-Adenosyl-L-methionine + H+ <=> S-Adenosylmethioninamine + CO2 (R00178, EC 4.1.1.50). Catalysed by S-adenosylmethionine decarboxylase: speD (OY559_03400).
3) S-Adenosylmethioninamine <=> 5'-Methylthioadenosine. S-Adenosylmethioninamine + Putrescine <=> 5'-Methylthioadenosine + Spermidine (R01920, EC 2.5.1.16). Catalysed by spermidine synthase: speE (OY559_01870).
4) 5'-Methylthioadenosine <=> 5-Methylthio-D-ribose. Reaction R01401.
5) 5-Methylthio-D-ribose <=> S-Methyl-5-thio-D-ribose 1-phosphate. Reaction R04143.
  Alternative to steps 4-5: 5'-Methylthioadenosine <=> S-Methyl-5-thio-D-ribose 1-phosphate. 5'-Methylthioadenosine + Orthophosphate <=> Adenine + S-Methyl-5-thio-D-ribose 1-phosphate (R01402, EC 2.4.2.28). Catalysed by purine-nucleoside/S-methyl-5'-thioadenosine phosphorylase / adenosine deaminase: pgeF (OY559_15715).
6) S-Methyl-5-thio-D-ribose 1-phosphate <=> S-Methyl-5-thio-D-ribulose 1-phosphate (R04420, EC 5.3.1.23). Catalysed by methylthioribose-1-phosphate isomerase: mtnA (OY559_11685).
7) S-Methyl-5-thio-D-ribulose 1-phosphate <=> 2,3-Diketo-5-methylthiopentyl-1-phosphate. S-Methyl-5-thio-D-ribulose 1-phosphate <=> 2,3-Diketo-5-methylthiopentyl-1-phosphate + H2O (R07392, EC 4.2.1.109). Catalysed by methylthioribulose-1-phosphate dehydratase: OY559_08240.
8) 2,3-Diketo-5-methylthiopentyl-1-phosphate <=> 2-Hydroxy-3-keto-5-methylthiopentenyl-1-phosphate. Reaction R07393.
9) 2-Hydroxy-3-keto-5-methylthiopentenyl-1-phosphate <=> 1,2-Dihydroxy-5-(methylthio)pent-1-en-3-one. Reaction R07394.
  Alternative to steps 8-9: 2,3-Diketo-5-methylthiopentyl-1-phosphate <=> 1,2-Dihydroxy-5-(methylthio)pent-1-en-3-one. 2,3-Diketo-5-methylthiopentyl-1-phosphate + H2O <=> 1,2-Dihydroxy-5-(methylthio)pent-1-en-3-one + Orthophosphate (R07395, EC 3.1.3.77). Catalysed by enolase-phosphatase E1: mtnC (OY559_08230).
10) 1,2-Dihydroxy-5-(methylthio)pent-1-en-3-one <=> 4-Methylthio-2-oxobutanoic acid. 1,2-Dihydroxy-5-(methylthio)pent-1-en-3-one + Oxygen <=> 4-Methylthio-2-oxobutanoic acid + Formate (R07364, EC 1.13.11.54). Catalysed by 1,2-dihydroxy-3-keto-5-methylthiopentene dioxygenase: OY559_08235.
11) 4-Methylthio-2-oxobutanoic acid <=> L-Methionine. 4-Methylthio-2-oxobutanoic acid + L-Glutamate <=> L-Methionine + 2-Oxoglutarate (R07396, EC 2.6.1.57). Catalysed by aromatic-amino-acid transaminase: OY559_11735.

Leucine degradation, leucine => acetoacetate + acetyl-CoA (module M00036, complete in this genome)
1) L-Leucine <=> 4-Methyl-2-oxopentanoate. L-Leucine + 2-Oxoglutarate <=> 4-Methyl-2-oxopentanoate + L-Glutamate (R01090, EC 2.6.1.42). Catalysed by branched-chain amino acid aminotransferase: OY559_15040.
2) 4-Methyl-2-oxopentanoate + Enzyme N6-(lipoyl)lysine => [Dihydrolipoyllysine-residue (2-methylpropanoyl)transferase] S-(3-methylbutanoyl)dihydrolipoyllysine. 4-Methyl-2-oxopentanoate + Thiamin diphosphate <=> 3-Methyl-1-hydroxybutyl-ThPP + CO2 (R07601, EC 1.2.4.4). Catalysed by 2-oxoisovalerate dehydrogenase E1 component subunit alpha: pdhA (OY559_03150); 2-oxoisovalerate dehydrogenase E1 component subunit beta: OY559_03145; 2-oxoisovalerate dehydrogenase E1 component: OY559_12130. Then: 3-Methyl-1-hydroxybutyl-ThPP + Enzyme N6-(lipoyl)lysine <=> [Dihydrolipoyllysine-residue (2-methylpropanoyl)transferase] S-(3-methylbutanoyl)dihydrolipoyllysine + Thiamin diphosphate (R07602, EC 1.2.4.4). Catalysed by 2-oxoisovalerate dehydrogenase E1 component subunit alpha: pdhA; 2-oxoisovalerate dehydrogenase E1 component subunit beta: OY559_03145; 2-oxoisovalerate dehydrogenase E1 component: OY559_12130.
3) [Dihydrolipoyllysine-residue (2-methylpropanoyl)transferase] S-(3-methylbutanoyl)dihydrolipoyllysine <=> 3-Methylbutanoyl-CoA + Enzyme N6-(dihydrolipoyl)lysine. 3-Methylbutanoyl-CoA + Enzyme N6-(dihydrolipoyl)lysine <=> CoA + [Dihydrolipoyllysine-residue (2-methylpropanoyl)transferase] S-(3-methylbutanoyl)dihydrolipoyllysine (R04097, EC 2.3.1.168). Catalysed by 2-oxoisovalerate dehydrogenase E2 component (dihydrolipoyl transacylase): OY559_03135.
4) Enzyme N6-(dihydrolipoyl)lysine <=> Enzyme N6-(lipoyl)lysine. Reaction R07618 (lpdA), as in step 6 of module M00009.
5) From the product of step 3: 3-Methylbutanoyl-CoA <=> 3-Methylcrotonyl-CoA. 3-Methylbutanoyl-CoA + FAD <=> 3-Methylcrotonyl-CoA + FADH2 (R04095, EC 1.3.8.4). Catalysed by isovaleryl-CoA dehydrogenase: OY559_08385.
6) 3-Methylcrotonyl-CoA <=> 3-Methylglutaconyl-CoA. ATP + 3-Methylcrotonyl-CoA + HCO3- <=> ADP + Orthophosphate + 3-Methylglutaconyl-CoA (R04138, EC 6.4.1.4). Catalysed by 3-methylcrotonyl-CoA carboxylase alpha subunit: OY559_08310; 3-methylcrotonyl-CoA carboxylase beta subunit: OY559_08360.
7) 3-Methylglutaconyl-CoA <=> (S)-3-Hydroxy-3-methylglutaryl-CoA. (S)-3-Hydroxy-3-methylglutaryl-CoA <=> 3-Methylglutaconyl-CoA + H2O (R02085, EC 4.2.1.18). Catalysed by methylglutaconyl-CoA hydratase: OY559_08320.
8) (S)-3-Hydroxy-3-methylglutaryl-CoA <=> Acetoacetate. (S)-3-Hydroxy-3-methylglutaryl-CoA <=> Acetyl-CoA + Acetoacetate (R01360, EC 4.1.3.4). Catalysed by hydroxymethylglutaryl-CoA lyase: OY559_08300.

Gluconeogenesis, oxaloacetate => fructose-6P (module M00003, complete in this genome)
1) Oxaloacetate <=> Phosphoenolpyruvate. GTP + Oxaloacetate <=> GDP + Phosphoenolpyruvate + CO2 (R00431, EC 4.1.1.32). Catalysed by phosphoenolpyruvate carboxykinase (GTP): OY559_04065. Alternatively: ITP + Oxaloacetate <=> IDP + Phosphoenolpyruvate + CO2 (R00726, EC 4.1.1.32). Catalysed by phosphoenolpyruvate carboxykinase (GTP): OY559_04065.
2) Phosphoenolpyruvate <=> 2-Phospho-D-glycerate. Reaction R00658 (eno), as in step 9 of module M00001.
3) 2-Phospho-D-glycerate <=> 3-Phospho-D-glycerate. Reaction R01518 (gpmI), as in step 8 of module M00001.
4) 3-Phospho-D-glycerate <=> 3-Phospho-D-glyceroyl phosphate. Reaction R01512 (OY559_16175), as in step 7 of module M00001.
5) 3-Phospho-D-glyceroyl phosphate <=> D-Glyceraldehyde 3-phosphate. Reaction R01061 (gap), as in step 6 of module M00001.
6) D-Glyceraldehyde 3-phosphate <=> Glycerone phosphate. Reaction R01015 (tpiA), as in step 5 of module M00001.
7) Glycerone phosphate + D-Glyceraldehyde 3-phosphate <=> D-Fructose 1,6-bisphosphate. Reaction R01068 (OY559_16160), as in step 4 of module M00001.
8) D-Fructose 1,6-bisphosphate <=> D-Fructose 6-phosphate. D-Fructose 1,6-bisphosphate + H2O <=> D-Fructose 6-phosphate + Orthophosphate (R00762, EC 3.1.3.11). Catalysed by fructose-1,6-bisphosphatase I: OY559_00095.

Deoxyribonucleotide biosynthesis, ADP/GDP/CDP/UDP => dATP/dGTP/dCTP/dUTP (module M00053, complete in this genome)
1) ADP <=> dADP. dADP + Thioredoxin disulfide + H2O <=> Thioredoxin + ADP (R02017, EC 1.17.4.1). Catalysed by ribonucleoside-diphosphate reductase alpha chain: OY559_00455, OY559_17030; ribonucleoside-diphosphate reductase beta chain: OY559_00450.
2) dADP <=> dATP. ATP + dADP <=> ADP + dATP (R01137, EC 2.7.4.6). Catalysed by nucleoside-diphosphate kinase: ndk (OY559_10810).
3) New starting compound: GDP <=> dGDP. dGDP + Thioredoxin disulfide + H2O <=> GDP + Thioredoxin (R02019, EC 1.17.4.1). Catalysed by ribonucleoside-diphosphate reductase alpha chain: OY559_00455, OY559_17030; ribonucleoside-diphosphate reductase beta chain: OY559_00450.
4) dGDP <=> dGTP. ATP + dGDP <=> ADP + dGTP (R01857, EC 2.7.4.6). Catalysed by nucleoside-diphosphate kinase: ndk.
5) New starting compound: CDP <=> dCDP. dCDP + Thioredoxin disulfide + H2O <=> Thioredoxin + CDP (R02024, EC 1.17.4.1). Catalysed by ribonucleoside-diphosphate reductase alpha chain: OY559_00455, OY559_17030; ribonucleoside-diphosphate reductase beta chain: OY559_00450.
6) dCDP <=> dCTP. ATP + dCDP <=> ADP + dCTP (R02326, EC 2.7.4.6). Catalysed by nucleoside-diphosphate kinase: ndk.
7) New starting compound: UDP <=> dUDP. dUDP + Thioredoxin disulfide + H2O <=> Thioredoxin + UDP (R02018, EC 1.17.4.1). Catalysed by ribonucleoside-diphosphate reductase alpha chain: OY559_00455, OY559_17030; ribonucleoside-diphosphate reductase beta chain: OY559_00450.
8) dUDP <=> dUTP. ATP + dUDP <=> ADP + dUTP (R02331, EC 2.7.4.6). Catalysed by nucleoside-diphosphate kinase: ndk.

Siroheme biosynthesis, glutamyl-tRNA => siroheme (module M00846, complete in this genome)
1) L-Glutamyl-tRNA(Glu) <=> (S)-4-Amino-5-oxopentanoate. Reaction R04109 (hemA), as in step 2 of module M00121.
2) (S)-4-Amino-5-oxopentanoate <=> 5-Aminolevulinate. Reaction R02272 (hemL), as in step 3 of module M00121.
3) 5-Aminolevulinate <=> Porphobilinogen. Reaction R00036 (hemB), as in step 4 of module M00121.
4) Porphobilinogen <=> Hydroxymethylbilane. Reaction R00084 (hemC), as in step 5 of module M00121.
5) Hydroxymethylbilane <=> Uroporphyrinogen III. Reaction R03165 (OY559_00775), as in step 6 of module M00121.
6) Uroporphyrinogen III <=> Precorrin 2. 2 S-Adenosyl-L-methionine + Uroporphyrinogen III <=> 2 S-Adenosyl-L-homocysteine + Precorrin 2 (R03194, EC 2.1.1.107). Catalysed by uroporphyrin-III C-methyltransferase / precorrin-2 dehydrogenase / sirohydrochlorin ferrochelatase: cysG (OY559_16120); uroporphyrin-III C-methyltransferase: cobA (OY559_17620); uroporphyrin-III C-methyltransferase: OY559_00770.
7) Precorrin 2 <=> Sirohydrochlorin. Precorrin 2 + NAD+ <=> Sirohydrochlorin + NADH + H+ (R03947, EC 1.3.1.76). Catalysed by uroporphyrin-III C-methyltransferase / precorrin-2 dehydrogenase / sirohydrochlorin ferrochelatase: cysG; precorrin-2 dehydrogenase: OY559_17655.
8) Sirohydrochlorin <=> Siroheme. Siroheme + 2 H+ <=> Fe2+ + Sirohydrochlorin (R02864, EC 4.99.1.4). Catalysed by uroporphyrin-III C-methyltransferase / precorrin-2 dehydrogenase / sirohydrochlorin ferrochelatase: cysG.

Arginine biosynthesis, glutamate => acetylcitrulline => arginine (module M00845, complete in this genome)
1) L-Glutamate <=> N-Acetyl-L-glutamate. Acetyl-CoA + L-Glutamate <=> CoA + N-Acetyl-L-glutamate (R00259, EC 2.3.1.1). Catalysed by bifunctional N-acetylglutamate synthase/kinase: OY559_08095.
2) N-Acetyl-L-glutamate <=> N-Acetyl-L-glutamate 5-phosphate. ATP + N-Acetyl-L-glutamate <=> ADP + N-Acetyl-L-glutamate 5-phosphate (R02649, EC 2.7.2.8). Catalysed by bifunctional N-acetylglutamate synthase/kinase: OY559_08095.
3) N-Acetyl-L-glutamate 5-phosphate <=> N-Acetyl-L-glutamate 5-semialdehyde. N-Acetyl-L-glutamate 5-semialdehyde + Orthophosphate + NADP+ <=> N-Acetyl-L-glutamate 5-phosphate + NADPH + H+ (R03443, EC 1.2.1.38). Catalysed by N-acetyl-gamma-glutamyl-phosphate reductase: argC (OY559_08105).
4) N-Acetyl-L-glutamate 5-semialdehyde <=> N-Acetylornithine. N-Acetylornithine + 2-Oxoglutarate <=> N-Acetyl-L-glutamate 5-semialdehyde + L-Glutamate (R02283, EC 2.6.1.11). Catalysed by acetylornithine/N-succinyldiaminopimelate aminotransferase: OY559_16555.
5) N-Acetylornithine + Carbamoyl phosphate <=> N-Acetyl-L-citrulline. Carbamoyl phosphate + N-Acetylornithine <=> Orthophosphate + N-Acetyl-L-citrulline (R07245, EC 2.1.3.9). Catalysed by N-acetylornithine carbamoyltransferase: OY559_08080.
6) N-Acetyl-L-citrulline <=> L-Citrulline. N-Acetyl-L-citrulline + H2O <=> Acetate + L-Citrulline (R09107, EC 3.5.1.16). Catalysed by acetylornithine deacetylase: OY559_08090.
7) L-Citrulline + L-Aspartate <=> N-(L-Arginino)succinate. ATP + L-Citrulline + L-Aspartate <=> AMP + Diphosphate + N-(L-Arginino)succinate (R01954, EC 6.3.4.5). Catalysed by argininosuccinate synthase: OY559_08085.
8) N-(L-Arginino)succinate <=> L-Arginine + Fumarate. N-(L-Arginino)succinate <=> Fumarate + L-Arginine (R01086, EC 4.3.2.1). Catalysed by argininosuccinate lyase: argH (OY559_08110).

PreQ1 biosynthesis, GTP => 7-Aminomethyl-7-deazaguanine (module M00988, complete in this genome)
1) GTP <=> Formamidopyrimidine nucleoside triphosphate. Reaction R00428 (folE, folE2), as in step 1 of module M00126.
2) Formamidopyrimidine nucleoside triphosphate <=> 2,5-Diaminopyrimidine nucleoside triphosphate. Reaction R05046 (folE, folE2), as in step 2 of module M00126.
3) 2,5-Diaminopyrimidine nucleoside triphosphate <=> 2,5-Diamino-6-(5'-triphosphoryl-3',4'-trihydroxy-2'-oxopentyl)-amino-4-oxopyrimidine. Reaction R05048 (folE, folE2), as in step 3 of module M00126.
4) 2,5-Diamino-6-(5'-triphosphoryl-3',4'-trihydroxy-2'-oxopentyl)-amino-4-oxopyrimidine <=> 7,8-Dihydroneopterin 3'-triphosphate. Reaction R04639 (folE, folE2), as in step 4 of module M00126.
5) 7,8-Dihydroneopterin 3'-triphosphate <=> 6-Carboxy-5,6,7,8-tetrahydropterin. 7,8-Dihydroneopterin 3'-triphosphate + H2O <=> 6-Carboxy-5,6,7,8-tetrahydropterin + Acetaldehyde + Triphosphate (R09959, EC 4.1.2.50). Catalysed by 6-pyruvoyltetrahydropterin/6-carboxytetrahydropterin synthase: queD (OY559_18000).
6) 6-Carboxy-5,6,7,8-tetrahydropterin <=> 7-Carboxy-7-carbaguanine. 6-Carboxy-5,6,7,8-tetrahydropterin <=> 7-Carboxy-7-carbaguanine + Ammonia (R10002, EC 4.3.99.3). Catalysed by 7-carboxy-7-deazaguanine synthase: queE (OY559_15550).
7) 7-Carboxy-7-carbaguanine <=> 7-Cyano-7-carbaguanine. 2 ATP + Ammonia + 7-Carboxy-7-carbaguanine <=> 2 AMP + 2 Diphosphate + 7-Cyano-7-carbaguanine (R09978, EC 6.3.4.20). Catalysed by 7-cyano-7-deazaguanine synthase: queC (OY559_15545).
8) 7-Cyano-7-carbaguanine <=> 7-Aminomethyl-7-carbaguanine. 7-Aminomethyl-7-carbaguanine + 2 NADP+ <=> 7-Cyano-7-carbaguanine + 2 NADPH + 2 H+ (R07605, EC 1.7.1.13). Catalysed by 7-cyano-7-deazaguanine reductase: queF (OY559_19585).

Methylcitrate cycle (module M00982, complete in this genome)
1) Oxaloacetate + Propanoyl-CoA <=> 2-Methylcitrate. 2-Methylcitrate + CoA <=> Propanoyl-CoA + Oxaloacetate + H2O (R00931, EC 2.3.3.5). Catalysed by 2-methylcitrate synthase: prpC.
2) 2-Methylcitrate <=> 2-Methyl-trans-aconitate. 2-Methylcitrate <=> 2-Methyl-trans-aconitate + H2O (R11263, EC 4.2.1.117). Catalysed by 2-methylcitrate dehydratase (2-methyl-trans-aconitate forming): acnD (OY559_00130).
3) 2-Methyl-trans-aconitate <=> (Z)-But-2-ene-1,2,3-tricarboxylate (R11264, EC 5.3.3.-). Catalysed by 2-methylaconitate isomerase: prpF (OY559_00115).
4) (Z)-But-2-ene-1,2,3-tricarboxylate <=> (2S,3R)-3-Hydroxybutane-1,2,3-tricarboxylate. (2S,3R)-3-Hydroxybutane-1,2,3-tricarboxylate <=> (Z)-But-2-ene-1,2,3-tricarboxylate + H2O (R04425, EC 4.2.1.99). Catalysed by aconitate hydratase 2 / 2-methylisocitrate dehydratase: acnB; aconitate hydratase A / 2-methylisocitrate dehydratase: acnA.
5) (2S,3R)-3-Hydroxybutane-1,2,3-tricarboxylate <=> Succinate. (2S,3R)-3-Hydroxybutane-1,2,3-tricarboxylate <=> Pyruvate + Succinate (R00409, EC 4.1.3.30). Catalysed by isocitrate/methylisocitrate lyase: aceA (OY559_01660); methylisocitrate lyase: prpB (OY559_14590).
6) Succinate <=> Fumarate. Reaction R02164 (sdhA, OY559_12090, sdhC, sdhD), as in step 8 of module M00009.
7) Fumarate <=> (S)-Malate. Reaction R01082 (OY559_12215, OY559_08910), as in step 9 of module M00009.
8) (S)-Malate <=> Oxaloacetate. Reaction R00342 (OY559_14615), as in step 10 of module M00009.

Shikimate pathway, phosphoenolpyruvate + erythrose-4P => chorismate (module M00022, complete in this genome)
1) Phosphoenolpyruvate + D-Erythrose 4-phosphate <=> 2-Dehydro-3-deoxy-D-arabino-heptonate 7-phosphate. Phosphoenolpyruvate + D-Erythrose 4-phosphate + H2O <=> 2-Dehydro-3-deoxy-D-arabino-heptonate 7-phosphate + Orthophosphate (R01826, EC 2.5.1.54). Catalysed by 3-deoxy-7-phosphoheptulonate synthase: OY559_14655, OY559_17180.
2) 2-Dehydro-3-deoxy-D-arabino-heptonate 7-phosphate <=> 3-Dehydroquinate. 2-Dehydro-3-deoxy-D-arabino-heptonate 7-phosphate <=> 3-Dehydroquinate + Orthophosphate (R03083, EC 4.2.3.4). Catalysed by 3-dehydroquinate synthase: aroB (OY559_04270).
3) 3-Dehydroquinate <=> 3-Dehydroshikimate. 3-Dehydroquinate <=> 3-Dehydroshikimate + H2O (R03084, EC 4.2.1.10). Catalysed by 3-dehydroquinate dehydratase I: OY559_05930; 3-dehydroquinate dehydratase II: aroQ (OY559_17290).
4) 3-Dehydroshikimate <=> Shikimate. Shikimate + NADP+ <=> 3-Dehydroshikimate + NADPH + H+ (R02413, EC 1.1.1.25). Catalysed by shikimate dehydrogenase: aroE (OY559_18880).
5) Shikimate <=> Shikimate 3-phosphate. ATP + Shikimate <=> ADP + Shikimate 3-phosphate (R02412, EC 2.7.1.71). Catalysed by shikimate kinase: OY559_04275.
6) Shikimate 3-phosphate <=> 5-O-(1-Carboxyvinyl)-3-phosphoshikimate. Phosphoenolpyruvate + Shikimate 3-phosphate <=> Orthophosphate + 5-O-(1-Carboxyvinyl)-3-phosphoshikimate (R03460, EC 2.5.1.19). Catalysed by 3-phosphoshikimate 1-carboxyvinyltransferase: aroA (OY559_11075).
7) 5-O-(1-Carboxyvinyl)-3-phosphoshikimate <=> Chorismate. 5-O-(1-Carboxyvinyl)-3-phosphoshikimate <=> Chorismate + Orthophosphate (R01714, EC 4.2.3.5). Catalysed by chorismate synthase: aroC (OY559_12755).

UDP-MurNAc biosynthesis, Fru-6P => UDP-MurNAc (module M00995, complete in this genome)
1) D-Fructose 6-phosphate <=> D-Glucosamine 6-phosphate. L-Glutamine + D-Fructose 6-phosphate <=> L-Glutamate + D-Glucosamine 6-phosphate (R00768, EC 2.6.1.16). Catalysed by glutamine---fructose-6-phosphate transaminase (isomerizing): OY559_01200, glmS (OY559_18085).
2) D-Glucosamine 6-phosphate <=> alpha-D-Glucosamine 1-phosphate. alpha-D-Glucosamine 1-phosphate <=> D-Glucosamine 6-phosphate (R02060, EC 5.4.2.10). Catalysed by phosphoglucosamine mutase: glmM (OY559_12705).
3) alpha-D-Glucosamine 1-phosphate <=> N-Acetyl-alpha-D-glucosamine 1-phosphate. Acetyl-CoA + alpha-D-Glucosamine 1-phosphate <=> CoA + N-Acetyl-alpha-D-glucosamine 1-phosphate (R05332, EC 2.3.1.157). Catalysed by bifunctional UDP-N-acetylglucosamine pyrophosphorylase / glucosamine-1-phosphate N-acetyltransferase: glmU (OY559_18125).
4) N-Acetyl-alpha-D-glucosamine 1-phosphate <=> UDP-N-acetyl-alpha-D-glucosamine. UTP + N-Acetyl-alpha-D-glucosamine 1-phosphate <=> Diphosphate + UDP-N-acetyl-alpha-D-glucosamine (R00416, EC 2.7.7.23). Catalysed by bifunctional UDP-N-acetylglucosamine pyrophosphorylase / glucosamine-1-phosphate N-acetyltransferase: glmU.
5) UDP-N-acetyl-alpha-D-glucosamine <=> UDP-N-acetyl-3-(1-carboxyvinyl)-D-glucosamine. Phosphoenolpyruvate + UDP-N-acetyl-alpha-D-glucosamine <=> UDP-N-acetyl-3-(1-carboxyvinyl)-D-glucosamine + Orthophosphate (R00660, EC 2.5.1.7). Catalysed by UDP-N-acetylglucosamine 1-carboxyvinyltransferase: murA (OY559_04465).
6) UDP-N-acetyl-3-(1-carboxyvinyl)-D-glucosamine <=> UDP-N-acetylmuramate. UDP-N-acetylmuramate + NAD+ <=> UDP-N-acetyl-3-(1-carboxyvinyl)-D-glucosamine + NADH + H+ (R03191, EC 1.3.1.98). Catalysed by UDP-N-acetylmuramate dehydrogenase: murB (OY559_07745). Alternatively: UDP-N-acetylmuramate + NADP+ <=> UDP-N-acetyl-3-(1-carboxyvinyl)-D-glucosamine + NADPH + H+ (R03192, EC 1.3.1.98). Catalysed by UDP-N-acetylmuramate dehydrogenase: murB.

Tryptophan biosynthesis, chorismate => tryptophan (module M00023, complete in this genome)
1) Chorismate <=> Anthranilate. Chorismate + Ammonia <=> Anthranilate + Pyruvate + H2O (R00985, EC 4.1.3.27). Catalysed by anthranilate synthase component I: trpE (OY559_03270); anthranilate synthase component II: OY559_03280. Alternatively: Chorismate + L-Glutamine <=> Anthranilate + Pyruvate + L-Glutamate (R00986, EC 4.1.3.27). Catalysed by anthranilate synthase component I: trpE; anthranilate synthase component II: OY559_03280.
2) Anthranilate <=> N-(5-Phospho-D-ribosyl)anthranilate. N-(5-Phospho-D-ribosyl)anthranilate + Diphosphate <=> Anthranilate + 5-Phospho-alpha-D-ribose 1-diphosphate (R01073, EC 2.4.2.18). Catalysed by anthranilate phosphoribosyltransferase: trpD (OY559_03285).
3) N-(5-Phospho-D-ribosyl)anthranilate <=> 1-(2-Carboxyphenylamino)-1-deoxy-D-ribulose 5-phosphate (R03509, EC 5.3.1.24). Catalysed by phosphoribosylanthranilate isomerase: OY559_12730.
4) 1-(2-Carboxyphenylamino)-1-deoxy-D-ribulose 5-phosphate <=> Indoleglycerol phosphate. 1-(2-Carboxyphenylamino)-1-deoxy-D-ribulose 5-phosphate <=> Indoleglycerol phosphate + CO2 + H2O (R03508, EC 4.1.1.48). Catalysed by indole-3-glycerol phosphate synthase: trpC (OY559_03295).
